NAD metabolism in Enterococcus faecalis TX0109
Subsystem of AGORA2 Enterococcus faecalis TX0109, a genome-scale metabolic model of Enterococcus faecalis TX0109, version 2.01. It holds 14 reactions and 16 genes.

reaction | equation | compartment | EC | gene rule | PMID
NAD Kinase | ATP + NAD+ -> ADP + H+ + NADP+ | cytosol | 2.7.1.23 | HMPREF9505_RS08045 | -
NAD kinase (dTTP) | dTTP + NAD+ -> dTDP + H+ + NADP+ | cytosol | 2.7.1.23 | HMPREF9505_RS08045 | -
nicotinamide-nucleotide adenylyltransferase | ATP + H+ + NMN -> NAD+ + Diphosphate | cytosol | 2.7.7.1, 2.7.7.18 | HMPREF9505_RS05290 | -
NMN phosphatase | ADP + H+ + NMN -> ATP + N-Ribosylnicotinamide | cytosol | 3.1.3.2 | HMPREF9505_RS11480 | -
Purine-Nucleoside Phosphorylase | phosphate + N-Ribosylnicotinamide <-> H+ + Nicotinamide + alpha-D-Ribose 1-phosphate | cytosol | 2.4.2.-, 2.4.2.1 | (HMPREF9505_RS06150 or HMPREF9505_RS06145) or HMPREF9505_RS06150 or (WP_002356180.1 or WP_002397670.1) | -
nicotinamidase | H2O + Nicotinamide -> Nicotinate + Ammonium | cytosol | 3.5.1.19 | HMPREF9505_RS11940 | -
NAPRTase | H+ + Nicotinate + 5-Phospho-alpha-D-ribose 1-diphosphate -> Nicotinate D-ribonucleotide + Diphosphate | cytosol | 2.4.2.11 | WP_002356538.1 or HMPREF9505_RS08240 | -
Nicotinate-Nucleotide Adenylyltransferase | ATP + H+ + Nicotinate D-ribonucleotide -> Deamino-NAD+ + Diphosphate | cytosol | 2.7.7.1, 2.7.7.18 | 749502.3.344.peg | -
NAD synthase (nh3) | ATP + Deamino-NAD+ + Ammonium -> AMP + H+ + NAD+ + Diphosphate | cytosol | 6.3.1.5, 6.3.5.1 | 749502.3.933.peg | -
NAD Synthase (Glutamine-Hydrolysing) | ATP + Deamino-NAD+ + L-glutamine + H2O -> AMP + L-glutamate + H+ + NAD+ + Diphosphate | cytosol | 6.3.5.1 | WP_002357271.1 | -
Nicotinate-nucleotide dimethylbenzimidazole phosphoribosyltransferase | 5,6-Dimethylbenzimidazole + Nicotinate D-ribonucleotide -> N1-(5-Phospho-alpha-D-ribosyl)-5,6-dimethylbenzimidazole + H+ + Nicotinate | cytosol | 2.4.2.21 | - | -
nucleotide phosphatase | H+ + Nicotinate + alpha-D-Ribose 1-phosphate <-> Nicotinate D-ribonucleoside + phosphate | cytosol | 2.4.2.1 | (HMPREF9505_RS06150 or HMPREF9505_RS06145) or (WP_002356180.1 or WP_002397670.1) | -
Nicotinate D-Ribonucleotide Phosphohydrolase | H2O + Nicotinate D-ribonucleotide -> Nicotinate D-ribonucleoside + phosphate | cytosol | 3.1.3.-, 3.1.3.5 | WP_002386325.1 | -
NADH peroxidase | Hydrogen peroxide + H+ + NADH -> 2 H2O + NAD+ | cytosol | - | (WP_002357926.1 or HMPREF9505_RS09970) or (WP_002357926.1 or HMPREF9505_RS09970) | -